Generated by homology with MetaCyc database (JunGeng/Microbiota-D3): L-homoserine biosynthesis
Organism: Phocaeicola plebeius DSM 17135
3 reactions and 3 genes.

- L-aspartate 4-semialdehyde + NADH-P-OR-NOP + H+ -> L-homoserine + NAD(P)+ in the system. homoserine dehydrogenase (EC 1.1.1.3), encoded by thrA.
- ATP + L-aspartate -> ADP + L-aspartyl-4-phosphate in the system. aspartate kinase;aspartokinase (EC 2.7.2.4), encoded by BACPLE_RS10895 or thrA.
- L-aspartate 4-semialdehyde + NADP+ + phosphate <-> L-aspartyl-4-phosphate + NADPH + H+ in the system. aspartate semialdehyde dehydrogenase;aspartate-beta-semialdehyde dehydrogenase;aspartate-semialdehyde dehydrogenase (EC 1.2.1.11), encoded by BACPLE_RS05585.